# Biosynthesis of nucleotide sugars - Enhydrobacter sp. bin_2004
KEGG pathway enhy01250
Organism: Enhydrobacter sp. bin_2004
Genes are placed on KEGG's reference pathway by orthology. The organism may not use every step.
Only part of this genome's gene assignments is listed here.
Class: Pathway map

Reactions
* alpha-D-Glucosamine 1-phosphate => N-Acetyl-alpha-D-glucosamine 1-phosphate. Acetyl-CoA + alpha-D-Glucosamine 1-phosphate <=> CoA + N-Acetyl-alpha-D-glucosamine 1-phosphate (R05332, EC 2.3.1.157). Catalysed by bifunctional UDP-N-acetylglucosamine pyrophosphorylase / glucosamine-1-phosphate N-acetyltransferase: OJF58_004076.
* N-Acetyl-alpha-D-glucosamine 1-phosphate => UDP-N-acetyl-alpha-D-glucosamine. UTP + N-Acetyl-alpha-D-glucosamine 1-phosphate <=> Diphosphate + UDP-N-acetyl-alpha-D-glucosamine (R00416, EC 2.7.7.23). Catalysed by bifunctional UDP-N-acetylglucosamine pyrophosphorylase / glucosamine-1-phosphate N-acetyltransferase: OJF58_004076.
